Glycolysis / Gluconeogenesis in Homo sapiens
Subsystem of blankName (saracardoso/Metabolic_Models), a genome-scale metabolic model of Homo sapiens. It holds 40 reactions and 81 genes.

- ethanol + NAD+ => acetaldehyde + H+ + NADH in the cytosol. MAR03905 (EC 1.1.1.1, 1.1.1.71), encoded by ADHFE1 or ADH6 or PTGR3 or ADH1A or ADH7 or ADH1B or ADH5 or ADH4 or ADH1C. PMID 10868354, 12491384, 12818203, 14674758, 15289102, 15299346, 15327949, 15682493, 15713978. Rhea 25291, 25290; KEGG R00754; MetaNetX MNXR95725. Closed in the default model.
- acetaldehyde + H2O + NADP+ => acetate + 2 H+ + NADPH in the cytosol. MAR04283 (EC 1.2.1.5), encoded by ALDH3B1 or ALDH3A1 or ALDH3B2 or ALDH1A3. PMID 16411662, 2060039, 7779080, 8155713, 8605195, 9228057. Rhea 25299, 25298; KEGG R00711; MetaNetX MNXR95750. Closed in the default model.
- acetate + ATP + CoA => acetyl-CoA + AMP + PPi in the cytosol. MAR04097 (EC 6.2.1.1), encoded by ACSS2. PMID 10843999, 11150295, 2884217, 4737256, 5995. Rhea 23177, 23176; KEGG R00235; MetaNetX MNXR95413.
- acetate + ATP + H+ => acetyl adenylate + PPi in the cytosol. MAR04133 (EC 6.2.1.1), encoded by ACSS2. PMID 10843999, 14086739, 238571, 2901103. KEGG R00316; MetaNetX MNXR105307.
- acetyl adenylate + CoA => acetyl-CoA + AMP + H+ in the cytosol. MAR04108 (EC 6.2.1.1), encoded by ACSS2. PMID 10843999, 14086739, 238571, 2901103. KEGG R00236; MetaNetX MNXR105304.
- ethanol + NADP+ => acetaldehyde + H+ + NADPH in the cytosol. MAR03907 (EC 1.1.1.2), encoded by AKR1A1. KEGG R00746; MetaNetX MNXR95726.
- CoA + NAD+ + pyruvate => acetyl-CoA + CO2 + NADH in the mitochondria. MAR04137 (EC 1.2.4.1, 2.3.1.12, 1.8.1.4, 1.2.1.51), encoded by DLD and PDHX and (PDHA1 or PDHA2) and DLAT and PDHB. PMID 11079566, 2643922, 8548923, 2249846. Rhea 28043, 28042; KEGG R00209; MetaNetX MNXR102425.
- H+ + NADH + pyruvate <=> L-lactate + NAD+ in the peroxisome. MAR04281 (EC 1.1.1.27), encoded by LDHB or LDHA or UEVLD or LDHC or LDHAL6A or LDHAL6B. PMID 12042361, 17045662, 7449128, 9927705. KEGG R00703; MetaNetX MNXR101040.
- acetaldehyde + H2O + NAD+ => acetate + 2 H+ + NADH in the mitochondria. MAR08357 (EC 1.2.1.3), encoded by ALDH3A2 or ALDH2 or ALDH1B1 or ALDH9A1 or ALDH7A1. Rhea 25295, 25294; KEGG R00710; MetaNetX MNXR106570, MNXR95749. Closed in the default model.
- acetate + ATP + CoA => acetyl-CoA + AMP + PPi in the mitochondria. MAR04099 (EC 6.2.1.1), encoded by ACSS3 or ACSS1. PMID 10843999, 11150295, 2884217, 4737256, 5995. Rhea 23177, 23176; KEGG R00235; MetaNetX MNXR95413. Closed in the default model.
- H2O + methylglyoxal + NADP+ => 2 H+ + NADPH + pyruvate in the cytosol. MAR04360 (EC 1.2.1.49), encoded by PTGR3. PMID 20958, 4383524, 4391087, 6014, 7107625, 7107626, 7144586, 7763257, 7993370. KEGG R00205; MetaNetX MNXR95787. Closed in the default model.
- H+ + NADH + pyruvate <=> L-lactate + NAD+ in the cytosol. MAR04388 (EC 1.1.1.27), encoded by LDHB or LDHA or UEVLD or LDHC or LDHAL6A or LDHAL6B. PMID 12042361, 17045662, 7449128, 9927705. KEGG R00703; MetaNetX MNXR101040.
- 2-phospho-D-glycerate <=> H2O + PEP in the cytosol. MAR04363 (EC 4.2.1.11), encoded by ENO1 or ENO3 or ENO2. PMID 3536714, 7357031. KEGG R00658; MetaNetX MNXR97932.
- ADP + H+ + PEP => ATP + pyruvate in the cytosol. MAR04358 (EC 2.7.1.40), encoded by PKM or TMEM54 or PKLR or HCN3. PMID 1009117, 7154942. Rhea 18159, 18157; KEGG R00200; MetaNetX MNXR103371. Closed in the default model.
- 2-phospho-D-glycerate <=> 3-phospho-D-glycerate in the cytosol. MAR04365 (EC 5.4.2.11), encoded by PGAM2 or PGAM1 or BPGM or PGAM4. PMID 2840859, 6322090, 9688259. KEGG R01518; MetaNetX MNXR102547.
- 1,3-bisphospho-D-glycerate + ADP <=> 3-phospho-D-glycerate + ATP in the cytosol. MAR04368 (EC 2.7.2.3), encoded by CRISP3 or PGK1 or MIA3 or PGK2. PMID 367367, 4203909. KEGG R01512; MetaNetX MNXR102538.
- 1,3-bisphospho-D-glycerate + H2O => 3-phospho-D-glycerate + H+ + Pi in the cytosol. MAR04370 (EC 3.6.1.7), encoded by ACYP1 or ACYP2. KEGG R01515; MetaNetX MNXR95410. Closed in the default model.
- 1,3-bisphospho-D-glycerate => 2,3-bisphospho-D-glycerate + H+ in the cytosol. MAR04371 (EC 5.4.2.1, 5.4.2.4), encoded by PGAM2 or PGAM1 or BPGM or PGAM4. KEGG R01662; MetaNetX MNXR107112.
- 2,3-bisphospho-D-glycerate + H2O => 3-phospho-D-glycerate + Pi in the cytosol. MAR04372 (EC 3.1.3.13), encoded by BPGM. KEGG R01516; MetaNetX MNXR107035.
- 1,3-bisphospho-D-glycerate + H+ + NADH <=> GAP + NAD+ + Pi in the cytosol. MAR04373 (EC 1.2.1.12), encoded by GAPDHS or GAPDH. PMID 12027953, 14993695, 3370218, 7144574. KEGG R01061; MetaNetX MNXR100040.
- DHAP + GAP => fructose-1,6-bisphosphate in the cytosol. MAR04375 (EC 4.1.2.13), encoded by ALDOC or ALDOB or ALDOA or LOC112694756. PMID 10641038, 10797566, 12417303, 12676688, 1392515, 2752067. KEGG R01068; MetaNetX MNXR99459. Closed in the default model.
- fructose-1,6-bisphosphate + H2O => fructose-6-phosphate + Pi in the cytosol. MAR04377 (EC 3.1.3.11), encoded by FBP2 or FBP1. PMID 15295071, 214743, 3032541. KEGG R00762; MetaNetX MNXR106670, MNXR99465. Closed in the default model.
- ATP + fructose-6-phosphate => ADP + fructose-1,6-bisphosphate + H+ in the cytosol. MAR04379 (EC 2.7.1.11), encoded by PFKP or PFKL or PFKM. PMID 12049998, 5667967. KEGG R00756; MetaNetX MNXR102507, MNXR106666. Closed in the default model.
- fructose-6-phosphate + UTP => fructose-1,6-bisphosphate + H+ + UDP in the cytosol. MAR04301 (EC 2.7.1.11), encoded by PFKP or PFKL or PFKM or CFAP410. PMID 11945275, 4276999. KEGG R00769; MetaNetX MNXR105312, MNXR106676. Closed in the default model.
- fructose-6-phosphate <=> glucose-6-phosphate in the cytosol. MAR04381 (EC 5.3.1.9), encoded by GPI. PMID 2272676, 2843500. KEGG R00771; MetaNetX MNXR102535, MNXR106678.
- glucose-1-phosphate <=> glucose-6-phosphate in the cytosol. MAR04396 (EC 5.4.2.2, 5.4.2.5, 5.4.2.6, 5.2.2.2), encoded by PGM1 or PGM5 or PGM2. PMID 600270. KEGG R08639; MetaNetX MNXR102528, MNXR102548.
- beta-D-glucose-6-phosphate <=> glucose-6-phosphate in the cytosol. MAR07748 (EC 5.3.1.9), encoded by GPI. KEGG R02739; MetaNetX MNXR99911.
- beta-D-glucose-6-phosphate <=> fructose-6-phosphate in the cytosol. MAR07749 (EC 5.3.1.9), encoded by GPI. KEGG R03321; MetaNetX MNXR99910.
- DHAP <=> GAP in the cytosol. MAR04391 (EC 5.3.1.1), encoded by TPI1. PMID 1168838, 15262334, 15522269, 1959537, 2339591. KEGG R01015; MetaNetX MNXR104918.
- glucose-6-phosphate + H2O => glucose + Pi in the endoplasmic reticulum. MAR04521 (EC 3.1.3.9), encoded by G6PC1 or G6PC3 or G6PC2. PMID 12101013, 12485600, 1662952, 6291517, 6321405, 6935637. KEGG R00303; MetaNetX MNXR99912. Closed in the default model.
- H+ + lipoamide + pyruvate => CO2 + S-acetyldihydrolipoamide in the mitochondria. MAR06410 (EC 1.2.4.1), encoded by (PDHA1 and PDHB) or (PDHA2 and PDHB). PMID 18032470, 2323578, 2748588. KEGG R01699; MetaNetX MNXR102427, MNXR107129.
- CoA + S-acetyldihydrolipoamide => acetyl-CoA + dihydrolipoamide in the mitochondria. MAR06412 (EC 2.3.1.12), encoded by (DLD and PDHA1 and DLAT and PDHB) or (DLD and DLAT and PDHA2 and PDHB). PMID 12108679, 14741190. KEGG R02569; MetaNetX MNXR102430, MNXR107584.
- beta-D-glucose <=> glucose in the cytosol. MAR07745 (EC 5.1.3.3), encoded by GALM. KEGG R01602; MetaNetX MNXR107082.
- ATP + glucose => ADP + glucose-6-phosphate + H+ in the cytosol. MAR04394 (EC 2.7.1.1, 2.7.1.2, 2.7.1.147), encoded by GCK or HKDC1 or HK1 or ADPGK or HK2 or HK3. PMID 16906315, 7061426, 7150652, 8717435. KEGG R00299; MetaNetX MNXR100612. Closed in the default model.
- ATP + beta-D-glucose => ADP + beta-D-glucose-6-phosphate + H+ in the cytosol. MAR07746 (EC 2.7.1.1, 2.7.1.2), encoded by GCK or HKDC1 or HK1 or HK2 or HK3. KEGG R01600; MetaNetX MNXR107081. Closed in the default model.
- ADP + beta-D-glucose => AMP + beta-D-glucose-6-phosphate + H+ in the cytosol. MAR07747 (EC 2.7.1.147), encoded by ADPGK. KEGG R09086; MetaNetX MNXR112530.
- ethanol + H2O2 => acetaldehyde + 2 H2O in the peroxisome. MAR08360 (EC 1.11.1.6), encoded by CAT. MetaNetX MNXR96461.
- ethanol + H+ + NADPH + O2 => acetaldehyde + 2 H2O + NADP+ in the cytosol. MAR08757, encoded by CYP2E1. MetaNetX MNXR97980. Closed in the default model.
- FAD [mitochondria] + sn-glycerol-3-phosphate [cytosol] => DHAP [cytosol] + FADH2 [mitochondria]. Glycerol-3-Phosphate Dehydrogenase (FAD), Mitochondrial (EC 1.1.99.5), encoded by GPD2. PMID 11385633, 8549872. MetaNetX MNXR99878. Closed in the default model.
- DHAP + erythrose-4-phosphate => sedoheptulose-1,7-bisphosphate in the cytosol. MAR04355 (EC 4.1.2.13), encoded by ALDOC or ALDOB or ALDOA or LOC112694756. PMID 10214945, 2198022, 4052378, 4084320, 6952783. KEGG R01829; MetaNetX MNXR105337, MNXR99461. Closed in the default model.